One subsystem of Lactobacillus delbrueckii subsp. bulgaricus CNCM I-1632 (Tjmoutinho/Lactobacillus), a genome-scale metabolic model of Lactobacillus delbrueckii subsp. bulgaricus: 18 reactions and 4 genes.
The model file names no subsystems; reactions are grouped by the subsystem or pathway that their identifiers have in BiGG, VMH, KEGG or MetaCyc, so a group may be only a fragment of its pathway.

1. Dodecanoyl-[acyl-carrier protein]:malonyl-CoA C-acyltransferase(decarboxylating, oxoacyl- and enoyl-reducing), EC 1.3.1.9, 2.3.1.86
   NADH + 2 H+ + (2E)-Dodecenoyl-[acp] => NAD + Dodecanoyl-ACP  (cytosol)
   Genes: 1042399_._3_._peg_._892

2. dodecanoyl-[acyl-carrier-protein]:malonyl-[acyl-carrier-protein] C-acyltransferase (decarboxylating), EC 2.3.1.179, 2.3.1.180, 2.3.1.41
   Dodecanoyl-ACP + Malonyl-acyl-carrierprotein- => CO2 + 3-oxotetradecanoyl-acp + ACP  (cytosol)
   Genes: 1042399_._3_._peg_._882 and 1042399_._3_._peg_._886

3. [Acyl-carrier-protein] acetyltransferase
   CoA + H+ + hexadecanoyl-acp <=> Palmitoyl-CoA + ACP  (cytosol)
   Genes: 1042399_._3_._peg_._884

4. Malonyl-CoA:[acyl-carrier-protein] S-malonyltransferase, EC 2.3.1.39, 2.3.1.85, 2.3.1.86
   H+ + Malonyl-CoA + ACP <=> CoA + Malonyl-acyl-carrierprotein-  (cytosol)
   Genes: 1042399_._3_._peg_._884

5. butyryl-[acyl-carrier protein]:malonyl-[acyl-carrier-protein] C-acyltransferase (decarboxylating), EC 2.3.1.179, 2.3.1.180, 2.3.1.41
   Butyryl-ACP + Malonyl-acyl-carrierprotein- => CO2 + 3-Oxohexanoyl-[acp] + ACP  (cytosol)
   Genes: 1042399_._3_._peg_._882 and 1042399_._3_._peg_._886

6. acetyl-CoA:[acyl-carrier-protein] S-acetyltransferase, EC 2.3.1.179, 2.3.1.180, 2.3.1.38
   Acetyl-CoA + ACP <=> CoA + Acetyl-ACP  (cytosol)
   Genes: 1042399_._3_._peg_._882 and 1042399_._3_._peg_._886

7. Acyl-[acyl-carrier-protein]:malonyl-[acyl-carrier-protein] C-acyltransferase (decarboxylating), EC 2.3.1.179, 2.3.1.180, 2.3.1.41
   Malonyl-acyl-carrierprotein- + Acetyl-ACP => CO2 + Acetoacetyl-ACP + ACP  (cytosol)
   Genes: 1042399_._3_._peg_._882 and 1042399_._3_._peg_._886

8. hexanoyl-[acyl-carrier protein]:malonyl-[acyl-carrier-protein] C-acyltransferase (decarboxylating), EC 2.3.1.179, 2.3.1.180, 2.3.1.41
   H+ + Hexanoyl-ACP + Malonyl-acyl-carrierprotein- => CO2 + 3-oxooctanoyl-acp + ACP  (cytosol)
   Genes: 1042399_._3_._peg_._882 and 1042399_._3_._peg_._886

9. Decanoyl-[acyl-carrier protein]:malonyl-[acyl-carrier-protein] C-acyltransferase (decarboxylating), EC 2.3.1.179, 2.3.1.180, 2.3.1.41
   Decanoyl-ACP + Malonyl-acyl-carrierprotein- => CO2 + 3-oxododecanoyl-acp + ACP  (cytosol)
   Genes: 1042399_._3_._peg_._882 and 1042399_._3_._peg_._886

10. Tetradecanoyl-[acyl-carrier protein]:malonyl-[acyl-carrier-protein] C-acyltransferase (decarboxylating), EC 2.3.1.179, 2.3.1.180, 2.3.1.41
   Myristoyl-ACP + Malonyl-acyl-carrierprotein- => CO2 + 3-oxohexadecanoyl-acp + ACP  (cytosol)
   Genes: 1042399_._3_._peg_._882 and 1042399_._3_._peg_._886

11. Octanoyl-[acyl-carrier protein]:malonyl-[acyl-carrier-protein] C-acyltransferase (decarboxylating), EC 2.3.1.179, 2.3.1.180, 2.3.1.41
   Octanoyl-ACP + Malonyl-acyl-carrierprotein- => CO2 + 3-oxodecanoyl-acp + ACP  (cytosol)
   Genes: 1042399_._3_._peg_._882 and 1042399_._3_._peg_._886

12. Decanoyl-[acyl-carrier protein]:malonyl-CoA C-acyltransferase(decarboxylating, oxoacyl- and enoyl-reducing), EC 1.3.1.9, 2.3.1.86
   NADH + 2 H+ + (2E)-Decenoyl-[acp] => NAD + Decanoyl-ACP  (cytosol)
   Genes: 1042399_._3_._peg_._892

13. Butyryl-[acyl-carrier protein]:malonyl-CoA C-acyltransferase(decarboxylating, oxoacyl- and enoyl-reducing), EC 1.3.1.9, 2.3.1.86
   NADH + 2 H+ + But-2-enoyl-[acyl-carrier protein] => NAD + Butyryl-ACP  (cytosol)
   Genes: 1042399_._3_._peg_._892

14. rxn07579, EC 1.3.1.-, 1.3.1.9
   NADH + H+ + (2E)-Octadecenoyl-[acp] <=> NAD + Stearoyl-[acyl-carrier protein]  (cytosol)
   Genes: 1042399_._3_._peg_._892

15. Octanoyl-[acyl-carrier protein]:malonyl-CoA C-acyltransferase(decarboxylating, oxoacyl- and enoyl-reducing), EC 1.3.1.9, 2.3.1.86
   NADH + H+ + (2E)-Octenoyl-[acp] => NAD + Octanoyl-ACP  (cytosol)
   Genes: 1042399_._3_._peg_._892

16. Hexadecanoyl-[acyl-carrier protein]:malonyl-CoA C-acyltransferase(decarboxylating, oxoacyl- and enoyl-reducing), EC 1.3.1.9, 2.3.1.86
   NADH + H+ + (2E)-Hexadecenoyl-[acp] => NAD + hexadecanoyl-acp  (cytosol)
   Genes: 1042399_._3_._peg_._892

17. Tetradecanoyl-[acyl-carrier protein]:malonyl-CoA C-acyltransferase(decarboxylating, oxoacyl- and enoyl-reducing), EC 1.3.1.9, 2.3.1.86
   NADH + 2 H+ + (2E)-Tetradecenoyl-[acp] => NAD + Myristoyl-ACP  (cytosol)
   Genes: 1042399_._3_._peg_._892

18. Hexanoyl-[acyl-carrier protein]:malonyl-CoA C-acyltransferase(decarboxylating, oxoacyl- and enoyl-reducing), EC 1.3.1.9, 2.3.1.86
   NADH + H+ + (2E)-Hexenoyl-[acp] => NAD + Hexanoyl-ACP  (cytosol)
   Genes: 1042399_._3_._peg_._892

Subsystem: Fatty acid biosynthesis